Vitamin B12 metabolism in Peptostreptococcus stomatis DSM 17678
Subsystem of Peptostreptococcus_stomatis_DSM_17678 (opencobra/cobratoolbox), a genome-scale metabolic model of Peptostreptococcus stomatis DSM 17678. It holds 28 reactions and 27 genes.

1. adenosylcobyric acid synthase (glutamine-hydrolysing) (ADCYRS), EC 6.3.5.10
   4 H2O + 4 ATP + Adenosyl cobyrinate diamide + 4 L-glutamine -> 4 H+ + 4 L-glutamate(1-) + 4 ADP + 4 phosphate + adenosyl-cobyric acid  (cytosol)
   Genes: 596315.3.peg.631

2. adenosylcobinamide-phosphate synthase (ADCPS1), EC 6.3.1.10
   ATP + adenosyl-cobyric acid + 1-Aminopropan-2-ol -> H+ + ADP + phosphate + Adenosyl cobinamide  (cytosol)
   Genes: g.2602.peg.1224

3. Adenosyl cobinamide kinase (ADOCBIK), EC 2.7.1.156
   ATP + Adenosyl cobinamide -> H+ + ADP + Adenosyl cobinamide phosphate  (cytosol)
   Genes: g.2602.peg.1083

4. Adenosyl cobinamide phosphate guanyltransferase (ACBIPGT), EC 2.7.7.62
   H+ + Adenosyl cobinamide phosphate + GTP -> Diphosphate + Adenosine-GDP-cobinamide  (cytosol)
   Genes: 596315.3.peg.628

5. Adenosylcobalamin 5-phosphate synthase (ADOCBLS), EC 2.7.8.26
   Adenosine-GDP-cobinamide + N1-(alpha-D-ribosyl)-5,6-dimethylbenzimidazole -> H+ + Adenosylcobalamin + GMP  (cytosol)
   Genes: 596315.3.peg.629

6. Adenosyl cobinamide kinase (GTP) (ADOCBIK2)
   GTP + Adenosyl cobinamide -> H+ + Adenosyl cobinamide phosphate + GDP  (cytosol)
   Genes: g.2602.peg.1083

7. Cobinamide adenyltransferase (CBIAT), EC 2.5.1.17
   H+ + ATP + Cobinamide <-> Adenosyl cobinamide + triphosphate(5-)  (cytosol)
   Genes: unknown gene

8. adenosylcobinamide-phosphate synthase (ADCPS2), EC 6.3.1.10
   ATP + adenosyl-cobyric acid + D-1-Aminopropan-2-ol O-phosphate -> H+ + ADP + phosphate + Adenosyl cobinamide phosphate  (cytosol)
   Genes: 596315.3.peg.633

9. precorrin-3B C17-methyltransferase (CPC3MT), EC 2.1.1.131
   S-Adenosyl-L-methionine + cobalt-precorrin 3 -> S-Adenosyl-L-homocysteine + cobalt-precorrin 4  (cytosol)
   Genes: 596315.3.peg.641 or 596315.3.peg.642

10. S adenosyl L methionine precorrin 1 C methyltransferase (P1CM)
   S-Adenosyl-L-methionine + Precorrin 1 <-> S-Adenosyl-L-homocysteine + dihydrosirohydrochlorin  (cytosol)
   Genes: g.2602.peg.246

11. S adenosyl L methionine uroporphyrinogen III C methyltransferase (UPP3MT3)
   S-Adenosyl-L-methionine + Uroporphyrinogen III <-> H+ + S-Adenosyl-L-homocysteine + Precorrin 1  (cytosol)
   Genes: g.2602.peg.246

12. sirohydrochlorin cobaltochelatase (SHCHCC), EC 4.99.1.3
   Co2+ + dihydrosirohydrochlorin -> 3 H+ + cobalt-precorrin 2  (cytosol)
   Genes: 596315.3.peg.644

13. precorrin-4 C11-methyltransferase (CPC4MT), EC 2.1.1.133
   S-Adenosyl-L-methionine + cobalt-precorrin 4 -> H+ + S-Adenosyl-L-homocysteine + cobalt-precorrin 5  (cytosol)
   Genes: 596315.3.peg.640

14. Precorrin-5 C1-methyltransferase, step 1 (CPC5MT1)
   H2O + cobalt-precorrin 5 -> H+ + acetaldehyde + Cobalt-precorrin-5b  (cytosol)
   Genes: g.2602.peg.1022

15. Precorrin-5 C1-methyltransferase, step 2 (CPC5MT2)
   S-Adenosyl-L-methionine + Cobalt-precorrin-5b -> S-Adenosyl-L-homocysteine + cobalt-precorrin 6  (cytosol)
   Genes: g.2602.peg.1674

16. precorrin-6A reductase (CPC6R), EC 1.3.1.54
   H+ + NADPH + cobalt-precorrin 6 -> NADP+ + cobalt-dihydro-precorrin 6  (cytosol)
   Genes: 596315.3.peg.643

17. precorrin-6Y C5,15-methyltransferase (decarboxylating) (CPC6MT), EC 2.1.1.132
   2 S-Adenosyl-L-methionine + cobalt-dihydro-precorrin 6 -> H+ + CO2 + 2 S-Adenosyl-L-homocysteine + cobalt-precorrin 8  (cytosol)
   Genes: 596315.3.peg.639

18. precorrin-8X methylmutase (CPC8MM), EC 5.4.99.60
   cobalt-precorrin 8 <-> Cobyrinate  (cytosol)
   Genes: 596315.3.peg.636

19. Cob(II)yrinate a,c-diamide synthase (glutamine-hydrolysing) (CYRDAS)
   H2O + 2 ATP + 2 L-glutamine + Cobyrinate -> H+ + 2 L-glutamate(1-) + 2 ADP + Diphosphate + Cob(II)yrinate a,c diamide  (cytosol)
   Genes: 596315.3.peg.632

20. precorrin-3B C17-methyltransferase (PC17M), EC 2.1.1.131
   S-Adenosyl-L-methionine + Precorrin 3B -> 3 H+ + S-Adenosyl-L-homocysteine + Precorrin 4  (cytosol)
   Genes: g.2602.peg.1618

21. precorrin-4 C11-methyltransferase (PC11M), EC 2.1.1.133
   S-Adenosyl-L-methionine + Precorrin 4 -> H+ + S-Adenosyl-L-homocysteine + Precorrin 5  (cytosol)
   Genes: g.2602.peg.1806

22. precorrin-6A reductase (PC6AR), EC 1.3.1.54
   H+ + NADPH + Precorrin 6A -> NADP+ + Precorrin 6B  (cytosol)
   Genes: g.2602.peg.1622

23. precorrin-6Y C5,15-methyltransferase (decarboxylating) (PC6YM), EC 2.1.1.132
   2 S-Adenosyl-L-methionine + Precorrin 6B -> 2 H+ + CO2 + 2 S-Adenosyl-L-homocysteine + Precorrin 8  (cytosol)
   Genes: g.2602.peg.1297 or g.2602.peg.1206

24. precorrin-8X methylmutase (PC8XM), EC 5.4.99.61
   H+ + Precorrin 8 -> Hydrogenobyrinate  (cytosol)
   Genes: g.2602.peg.1579

25. Hydrogenobyrinate  <=> Hydrogenobyrinate a,c diamide (R05224)
   H2O + 2 ATP + 2 L-glutamine + Hydrogenobyrinate -> H+ + 2 L-glutamate(1-) + 2 ADP + Diphosphate + Hydrogenobyrinate a,c diamide  (cytosol)
   Genes: g.2602.peg.1102

26. alpha-ribazole 5-phosphate phosphatase (RZ5PP), EC 3.1.3.73
   H2O + N1-(5-Phospho-alpha-D-ribosyl)-5,6-dimethylbenzimidazole -> phosphate + N1-(alpha-D-ribosyl)-5,6-dimethylbenzimidazole  (cytosol)
   Genes: g.2602.peg.1330

27. sirohydrochlorin cobaltochelatase, irreversible (SHCHCC2)
   Co2+ + sirohydrochlorin -> H+ + cobalt-precorrin 2  (cytosol)
   Genes: g.2602.peg.1329

28. threonine-phosphate decarboxylase (THRPD)
   H+ + L-Threonine O-3-phosphate -> CO2 + D-1-Aminopropan-2-ol O-phosphate  (cytosol)
   Genes: g.2602.peg.1782